UDP-N-acetylmuramoyl-pentapeptide biosynthesis II (lysine-containing) in an organism or community that the file does not name
Subsystem of Pelethosoma_sp944332155_corn_gapFilled_adapted (ParkinsonLab/Chicken_microbiome), a genome-scale metabolic model of an organism or community that the file does not name. It holds 5 reactions and 6 genes.

- Phosphoenolpyruvate + UDP-N-acetylglucosamine → Phosphate + UDP-N-acetylglucosamine enolpyruvate in the cytosol. Phosphoenolpyruvate:UDP-N-acetyl-D-glucosamine 1-carboxyvinyl-transferase (EC 2.5.1.7), encoded by k141_248_26015_27265. KEGG R00660; MetaNetX MNXR105032.
- ATP + 2 D-Alanine → Phosphate + H+ + ADP + Ala-Ala in the cytosol. D-AlanineD-Alanine ligase (ADP-forming) (EC 6.3.2.4), encoded by k141_253_2475_1399. KEGG R01150; MetaNetX MNXR95678.
- ATP + L-Alanine + UDP-MurNAc → Phosphate + H+ + ADP + UDP-N-acetylmuramoyl-L-alanine in the cytosol. UDP-N-acetylmuramate:L-alanine ligase (ADP-forming) (EC 6.3.2.8), encoded by k141_249_12349_11072. MetaNetX MNXR105039.
- ATP + D-Glutamate + UDP-N-acetylmuramoyl-L-alanine → Phosphate + H+ + ADP + UDP-N-acetylmuramoyl-L-alanyl-D-glutamate in the cytosol. UDP-N-acetylmuramoyl-L-alanine:D-glutamate ligase(ADP-forming) (EC 6.3.2.9), encoded by k141_152_1828_503. KEGG R02783; MetaNetX MNXR105038.
- ATP + UDP-N-acetylmuramoyl-L-alanyl-D-glutamate + L-Lysine → Phosphate + H+ + ADP + UDP-N-acetylmuramoyl-L-alanyl-D-glutamyl-L-lysine in the cytosol. UDP-N-acetylmuramoyl-L-alanyl-D-glutamate:L-lysine gamma-ligase (ADP-forming) (EC 6.3.2.7), encoded by k141_164_674_2023 or k141_164_2127_3458.

Genes: k141_248_26015_27265, k141_253_2475_1399, k141_152_1828_503, k141_164_674_2023, k141_164_2127_3458, k141_249_12349_11072